Metabolic pathways - Cyprinodon tularosa (White Sands pupfish) (part 1 of 14)
KEGG pathway ctul01100
Organism: Cyprinodon tularosa (White Sands pupfish) (Eukaryotes > Animals > Fishes > other Teleostei)
Derived from the reference map by orthology, which does not show that the pathway is active here.
Class: Pathway map

Fatty acid biosynthesis, elongation (module M00083, complete in this genome)
1. Acetyl-[acyl-carrier protein] + Malonyl-[acyl-carrier protein] <=> Acetoacetyl-[acp]. Acetyl-[acyl-carrier protein] + Malonyl-[acyl-carrier protein] <=> Acetoacetyl-[acp] + CO2 + Acyl-carrier protein (R04355, EC 2.3.1.179, 2.3.1.85). Catalysed by fatty acid synthase, animal type: fasn (119796109); 3-oxoacyl-[acyl-carrier-protein] synthase II: oxsm (119777444).
2. Acetoacetyl-[acp] <=> (3R)-3-Hydroxybutanoyl-[acyl-carrier protein]. (3R)-3-Hydroxybutanoyl-[acyl-carrier protein] + NADP+ <=> Acetoacetyl-[acp] + NADPH + H+ (R04533, EC 2.3.1.85, 1.1.1.-). Catalysed by fatty acid synthase, animal type: fasn; carbonyl reductase 4 / 3-oxoacyl-[acyl-carrier protein] reductase beta subunit: cbr4 (119779374).
3. (3R)-3-Hydroxybutanoyl-[acyl-carrier protein] <=> But-2-enoyl-[acyl-carrier protein]. (3R)-3-Hydroxybutanoyl-[acyl-carrier protein] <=> But-2-enoyl-[acyl-carrier protein] + H2O (R04428, EC 2.3.1.85, 4.2.1.-). Catalysed by fatty acid synthase, animal type: fasn; 3-hydroxyacyl-thioester dehydratase, animal type: 119790336.
4. But-2-enoyl-[acyl-carrier protein] <=> Butyryl-[acp]. Butyryl-[acp] + NADP+ <=> But-2-enoyl-[acyl-carrier protein] + NADPH + H+ (R04430, EC 2.3.1.85, 1.3.1.-). Catalysed by fatty acid synthase, animal type: fasn; mitochondrial enoyl-[acyl-carrier protein] reductase / trans-2-enoyl-CoA reductase: mecr (119797867).
5. Butyryl-[acp] + Malonyl-[acyl-carrier protein] <=> 3-Oxohexanoyl-[acp]. Butyryl-[acp] + Malonyl-[acyl-carrier protein] <=> 3-Oxohexanoyl-[acp] + CO2 + Acyl-carrier protein (R04952, EC 2.3.1.179, 2.3.1.85). Catalysed by fatty acid synthase, animal type: fasn; 3-oxoacyl-[acyl-carrier-protein] synthase II: oxsm.
6. 3-Oxohexanoyl-[acp] <=> (3R)-3-Hydroxyhexanoyl-[acyl-carrier protein]. (3R)-3-Hydroxyhexanoyl-[acyl-carrier protein] + NADP+ <=> 3-Oxohexanoyl-[acp] + NADPH + H+ (R04953, EC 2.3.1.85, 1.1.1.-). Catalysed by fatty acid synthase, animal type: fasn; carbonyl reductase 4 / 3-oxoacyl-[acyl-carrier protein] reductase beta subunit: cbr4.
7. (3R)-3-Hydroxyhexanoyl-[acyl-carrier protein] <=> trans-Hex-2-enoyl-[acp]. (3R)-3-Hydroxyhexanoyl-[acyl-carrier protein] <=> trans-Hex-2-enoyl-[acp] + H2O (R04954, EC 2.3.1.85, 4.2.1.-). Catalysed by fatty acid synthase, animal type: fasn; 3-hydroxyacyl-thioester dehydratase, animal type: 119790336.
8. trans-Hex-2-enoyl-[acp] <=> Hexanoyl-[acp]. Hexanoyl-[acp] + NADP+ <=> trans-Hex-2-enoyl-[acp] + NADPH + H+ (R04956, EC 2.3.1.85, 1.3.1.-). Catalysed by fatty acid synthase, animal type: fasn; mitochondrial enoyl-[acyl-carrier protein] reductase / trans-2-enoyl-CoA reductase: mecr.
9. Hexanoyl-[acp] + Malonyl-[acyl-carrier protein] <=> 3-Oxooctanoyl-[acp]. Hexanoyl-[acp] + Malonyl-[acyl-carrier protein] <=> 3-Oxooctanoyl-[acp] + CO2 + Acyl-carrier protein (R04957, EC 2.3.1.179, 2.3.1.85). Catalysed by fatty acid synthase, animal type: fasn; 3-oxoacyl-[acyl-carrier-protein] synthase II: oxsm.
10. 3-Oxooctanoyl-[acp] <=> (3R)-3-Hydroxyoctanoyl-[acyl-carrier protein]. (3R)-3-Hydroxyoctanoyl-[acyl-carrier protein] + NADP+ <=> 3-Oxooctanoyl-[acp] + NADPH + H+ (R04536, EC 2.3.1.85, 1.1.1.-). Catalysed by fatty acid synthase, animal type: fasn; carbonyl reductase 4 / 3-oxoacyl-[acyl-carrier protein] reductase beta subunit: cbr4.
11. (3R)-3-Hydroxyoctanoyl-[acyl-carrier protein] <=> trans-Oct-2-enoyl-[acp]. (3R)-3-Hydroxyoctanoyl-[acyl-carrier protein] <=> trans-Oct-2-enoyl-[acp] + H2O (R04537, EC 2.3.1.85, 4.2.1.-). Catalysed by fatty acid synthase, animal type: fasn; 3-hydroxyacyl-thioester dehydratase, animal type: 119790336.
12. trans-Oct-2-enoyl-[acp] <=> Octanoyl-[acp]. Octanoyl-[acp] + NADP+ <=> trans-Oct-2-enoyl-[acp] + NADPH + H+ (R04959, EC 2.3.1.85, 1.3.1.-). Catalysed by fatty acid synthase, animal type: fasn; mitochondrial enoyl-[acyl-carrier protein] reductase / trans-2-enoyl-CoA reductase: mecr.
13. Octanoyl-[acp] + Malonyl-[acyl-carrier protein] <=> 3-Oxodecanoyl-[acp]. Octanoyl-[acp] + Malonyl-[acyl-carrier protein] <=> 3-Oxodecanoyl-[acp] + CO2 + Acyl-carrier protein (R04960, EC 2.3.1.179, 2.3.1.85). Catalysed by fatty acid synthase, animal type: fasn; 3-oxoacyl-[acyl-carrier-protein] synthase II: oxsm.
14. 3-Oxodecanoyl-[acp] <=> (3R)-3-Hydroxydecanoyl-[acyl-carrier protein]. (3R)-3-Hydroxydecanoyl-[acyl-carrier protein] + NADP+ <=> 3-Oxodecanoyl-[acp] + NADPH (R04534, EC 2.3.1.85, 1.1.1.-). Catalysed by fatty acid synthase, animal type: fasn; carbonyl reductase 4 / 3-oxoacyl-[acyl-carrier protein] reductase beta subunit: cbr4.
15. (3R)-3-Hydroxydecanoyl-[acyl-carrier protein] <=> trans-Dec-2-enoyl-[acp]. (3R)-3-Hydroxydecanoyl-[acyl-carrier protein] <=> trans-Dec-2-enoyl-[acp] + H2O (R04535, EC 2.3.1.85, 4.2.1.-). Catalysed by fatty acid synthase, animal type: fasn; 3-hydroxyacyl-thioester dehydratase, animal type: 119790336.
16. trans-Dec-2-enoyl-[acp] <=> Decanoyl-[acp]. Decanoyl-[acp] + NADP+ <=> trans-Dec-2-enoyl-[acp] + NADPH + H+ (R04962, EC 2.3.1.85, 1.3.1.-). Catalysed by fatty acid synthase, animal type: fasn; mitochondrial enoyl-[acyl-carrier protein] reductase / trans-2-enoyl-CoA reductase: mecr.
17. Decanoyl-[acp] + Malonyl-[acyl-carrier protein] <=> 3-Oxododecanoyl-[acp]. Decanoyl-[acp] + Malonyl-[acyl-carrier protein] <=> 3-Oxododecanoyl-[acp] + CO2 + Acyl-carrier protein (R04963, EC 2.3.1.179, 2.3.1.85). Catalysed by fatty acid synthase, animal type: fasn; 3-oxoacyl-[acyl-carrier-protein] synthase II: oxsm.
18. 3-Oxododecanoyl-[acp] <=> (3R)-3-Hydroxydodecanoyl-[acyl-carrier protein]. (3R)-3-Hydroxydodecanoyl-[acyl-carrier protein] + NADP+ <=> 3-Oxododecanoyl-[acp] + NADPH + H+ (R04964, EC 2.3.1.85, 1.1.1.-). Catalysed by fatty acid synthase, animal type: fasn; carbonyl reductase 4 / 3-oxoacyl-[acyl-carrier protein] reductase beta subunit: cbr4.
19. (3R)-3-Hydroxydodecanoyl-[acyl-carrier protein] <=> trans-Dodec-2-enoyl-[acp]. (3R)-3-Hydroxydodecanoyl-[acyl-carrier protein] <=> trans-Dodec-2-enoyl-[acp] + H2O (R04965, EC 2.3.1.85, 4.2.1.-). Catalysed by fatty acid synthase, animal type: fasn; 3-hydroxyacyl-thioester dehydratase, animal type: 119790336.
20. trans-Dodec-2-enoyl-[acp] <=> Dodecanoyl-[acyl-carrier protein]. Dodecanoyl-[acyl-carrier protein] + NADP+ <=> trans-Dodec-2-enoyl-[acp] + NADPH + H+ (R04725, EC 2.3.1.85, 1.3.1.-). Catalysed by fatty acid synthase, animal type: fasn; mitochondrial enoyl-[acyl-carrier protein] reductase / trans-2-enoyl-CoA reductase: mecr.
21. Dodecanoyl-[acyl-carrier protein] + Malonyl-[acyl-carrier protein] <=> 3-Oxotetradecanoyl-[acp]. Dodecanoyl-[acyl-carrier protein] + Malonyl-[acyl-carrier protein] <=> 3-Oxotetradecanoyl-[acp] + CO2 + Acyl-carrier protein (R04726, EC 2.3.1.179, 2.3.1.85). Catalysed by fatty acid synthase, animal type: fasn; 3-oxoacyl-[acyl-carrier-protein] synthase II: oxsm.
22. 3-Oxotetradecanoyl-[acp] <=> (3R)-3-Hydroxytetradecanoyl-[acyl-carrier protein]. (3R)-3-Hydroxytetradecanoyl-[acyl-carrier protein] + NADP+ <=> 3-Oxotetradecanoyl-[acp] + NADPH + H+ (R04566, EC 2.3.1.85, 1.1.1.-). Catalysed by fatty acid synthase, animal type: fasn; carbonyl reductase 4 / 3-oxoacyl-[acyl-carrier protein] reductase beta subunit: cbr4.
23. (3R)-3-Hydroxytetradecanoyl-[acyl-carrier protein] <=> trans-Tetradec-2-enoyl-[acp]. (3R)-3-Hydroxytetradecanoyl-[acyl-carrier protein] <=> trans-Tetradec-2-enoyl-[acp] + H2O (R04568, EC 2.3.1.85, 4.2.1.-). Catalysed by fatty acid synthase, animal type: fasn; 3-hydroxyacyl-thioester dehydratase, animal type: 119790336.
24. trans-Tetradec-2-enoyl-[acp] <=> Tetradecanoyl-[acp]. Tetradecanoyl-[acp] + NADP+ <=> trans-Tetradec-2-enoyl-[acp] + NADPH + H+ (R04967, EC 2.3.1.85, 1.3.1.-). Catalysed by fatty acid synthase, animal type: fasn; mitochondrial enoyl-[acyl-carrier protein] reductase / trans-2-enoyl-CoA reductase: mecr.
25. Tetradecanoyl-[acp] + Malonyl-[acyl-carrier protein] <=> 3-Oxohexadecanoyl-[acp]. Tetradecanoyl-[acp] + Malonyl-[acyl-carrier protein] <=> 3-Oxohexadecanoyl-[acp] + CO2 + Acyl-carrier protein (R04968, EC 2.3.1.179, 2.3.1.85). Catalysed by fatty acid synthase, animal type: fasn; 3-oxoacyl-[acyl-carrier-protein] synthase II: oxsm.
26. 3-Oxohexadecanoyl-[acp] <=> (3R)-3-Hydroxypalmitoyl-[acyl-carrier protein]. (3R)-3-Hydroxypalmitoyl-[acyl-carrier protein] + NADP+ <=> 3-Oxohexadecanoyl-[acp] + NADPH + H+ (R04543, EC 2.3.1.85, 1.1.1.-). Catalysed by fatty acid synthase, animal type: fasn; carbonyl reductase 4 / 3-oxoacyl-[acyl-carrier protein] reductase beta subunit: cbr4.
27. (3R)-3-Hydroxypalmitoyl-[acyl-carrier protein] <=> trans-Hexadec-2-enoyl-[acp]. (3R)-3-Hydroxypalmitoyl-[acyl-carrier protein] <=> trans-Hexadec-2-enoyl-[acp] + H2O (R04544, EC 2.3.1.85, 4.2.1.-). Catalysed by fatty acid synthase, animal type: fasn; 3-hydroxyacyl-thioester dehydratase, animal type: 119790336.
28. trans-Hexadec-2-enoyl-[acp] <=> Hexadecanoyl-[acp]. Hexadecanoyl-[acp] + NADP+ <=> trans-Hexadec-2-enoyl-[acp] + NADPH + H+ (R04970, EC 2.3.1.85, 1.3.1.-). Catalysed by fatty acid synthase, animal type: fasn; mitochondrial enoyl-[acyl-carrier protein] reductase / trans-2-enoyl-CoA reductase: mecr.

beta-Oxidation (module M00087, complete in this genome)
1. Palmitoyl-CoA <=> trans-Hexadec-2-enoyl-CoA. Palmitoyl-CoA + FAD <=> trans-Hexadec-2-enoyl-CoA + FADH2 (R01279, EC 1.3.3.6, 1.3.8.7, 1.3.8.8, 1.3.8.9). Catalysed by acyl-CoA oxidase: acox3 (119775014), acox1 (119778689); acyl-CoA dehydrogenase: 119787873, 119787896; long-chain-acyl-CoA dehydrogenase: acadl (119780761); very long chain acyl-CoA dehydrogenase: acadvl (119789781).
2. trans-Hexadec-2-enoyl-CoA <=> (S)-3-Hydroxyhexadecanoyl-CoA. (S)-3-Hydroxyhexadecanoyl-CoA <=> trans-Hexadec-2-enoyl-CoA + H2O (R04738, EC 4.2.1.17). Catalysed by enoyl-CoA hydratase: echs1 (119790684); enoyl-CoA hydratase / 3-hydroxyacyl-CoA dehydrogenase / 3,2-trans-enoyl-CoA isomerase: ehhadh (119771920); enoyl-CoA hydratase / long-chain 3-hydroxyacyl-CoA dehydrogenase: 119788761, 119792796.
3. (S)-3-Hydroxyhexadecanoyl-CoA <=> 3-Oxopalmitoyl-CoA. (S)-3-Hydroxyhexadecanoyl-CoA + NAD+ <=> 3-Oxopalmitoyl-CoA + NADH + H+ (R04737, EC 1.1.1.211, 1.1.1.35). Catalysed by 3-hydroxyacyl-CoA dehydrogenase: hadh (119779062); enoyl-CoA hydratase / 3-hydroxyacyl-CoA dehydrogenase / 3,2-trans-enoyl-CoA isomerase: ehhadh; enoyl-CoA hydratase / long-chain 3-hydroxyacyl-CoA dehydrogenase: 119788761, 119792796.
4. 3-Oxopalmitoyl-CoA <=> Tetradecanoyl-CoA + Acetyl-CoA. Tetradecanoyl-CoA + Acetyl-CoA <=> CoA + 3-Oxopalmitoyl-CoA (R03991, EC 2.3.1.16). Catalysed by acetyl-CoA acyltransferase 2: acaa2 (119778132); acetyl-CoA acyltransferase: hadhb (119778355); acetyl-CoA acyltransferase 1: acaa1 (119787006).
5. Tetradecanoyl-CoA <=> trans-Tetradec-2-enoyl-CoA. Tetradecanoyl-CoA + FAD <=> trans-Tetradec-2-enoyl-CoA + FADH2 (R03990, EC 1.3.3.6, 1.3.8.7, 1.3.8.8, 1.3.8.9). Catalysed by acyl-CoA oxidase: acox3, acox1; acyl-CoA dehydrogenase: 119787873, 119787896; long-chain-acyl-CoA dehydrogenase: acadl; very long chain acyl-CoA dehydrogenase: acadvl.
6. trans-Tetradec-2-enoyl-CoA <=> (S)-3-Hydroxytetradecanoyl-CoA. (S)-3-Hydroxytetradecanoyl-CoA <=> trans-Tetradec-2-enoyl-CoA + H2O (R04740, EC 4.2.1.17). Catalysed by enoyl-CoA hydratase: echs1; enoyl-CoA hydratase / 3-hydroxyacyl-CoA dehydrogenase / 3,2-trans-enoyl-CoA isomerase: ehhadh; enoyl-CoA hydratase / long-chain 3-hydroxyacyl-CoA dehydrogenase: 119788761, 119792796.
7. (S)-3-Hydroxytetradecanoyl-CoA <=> 3-Oxotetradecanoyl-CoA. (S)-3-Hydroxytetradecanoyl-CoA + NAD+ <=> 3-Oxotetradecanoyl-CoA + NADH (R04739, EC 1.1.1.211, 1.1.1.35). Catalysed by 3-hydroxyacyl-CoA dehydrogenase: hadh; enoyl-CoA hydratase / 3-hydroxyacyl-CoA dehydrogenase / 3,2-trans-enoyl-CoA isomerase: ehhadh; enoyl-CoA hydratase / long-chain 3-hydroxyacyl-CoA dehydrogenase: 119788761, 119792796.
8. 3-Oxotetradecanoyl-CoA <=> Lauroyl-CoA + Acetyl-CoA. Lauroyl-CoA + Acetyl-CoA <=> CoA + 3-Oxotetradecanoyl-CoA (R03858, EC 2.3.1.16). Catalysed by acetyl-CoA acyltransferase 2: acaa2; acetyl-CoA acyltransferase: hadhb; acetyl-CoA acyltransferase 1: acaa1.
9. Lauroyl-CoA <=> 2-trans-Dodecenoyl-CoA. Lauroyl-CoA + FAD <=> 2-trans-Dodecenoyl-CoA + FADH2 (R03857, EC 1.3.3.6, 1.3.8.7, 1.3.8.8). Catalysed by acyl-CoA oxidase: acox3, acox1; acyl-CoA dehydrogenase: 119787873, 119787896; long-chain-acyl-CoA dehydrogenase: acadl.
10. 2-trans-Dodecenoyl-CoA <=> (S)-3-Hydroxydodecanoyl-CoA. (S)-3-Hydroxydodecanoyl-CoA <=> 2-trans-Dodecenoyl-CoA + H2O (R04170, EC 4.2.1.17). Catalysed by enoyl-CoA hydratase: echs1; enoyl-CoA hydratase / 3-hydroxyacyl-CoA dehydrogenase / 3,2-trans-enoyl-CoA isomerase: ehhadh; enoyl-CoA hydratase / long-chain 3-hydroxyacyl-CoA dehydrogenase: 119788761, 119792796.
11. (S)-3-Hydroxydodecanoyl-CoA <=> 3-Oxododecanoyl-CoA. (S)-3-Hydroxydodecanoyl-CoA + NAD+ <=> 3-Oxododecanoyl-CoA + NADH + H+ (R04741, EC 1.1.1.211, 1.1.1.35). Catalysed by 3-hydroxyacyl-CoA dehydrogenase: hadh; enoyl-CoA hydratase / 3-hydroxyacyl-CoA dehydrogenase / 3,2-trans-enoyl-CoA isomerase: ehhadh; enoyl-CoA hydratase / long-chain 3-hydroxyacyl-CoA dehydrogenase: 119788761, 119792796.
12. 3-Oxododecanoyl-CoA <=> Decanoyl-CoA + Acetyl-CoA. Decanoyl-CoA + Acetyl-CoA <=> CoA + 3-Oxododecanoyl-CoA (R04742, EC 2.3.1.16). Catalysed by acetyl-CoA acyltransferase 2: acaa2; acetyl-CoA acyltransferase: hadhb; acetyl-CoA acyltransferase 1: acaa1.
13. Decanoyl-CoA <=> trans-Dec-2-enoyl-CoA. Decanoyl-CoA + FAD <=> trans-Dec-2-enoyl-CoA + FADH2 (R04754, EC 1.3.3.6, 1.3.8.7, 1.3.8.8). Catalysed by acyl-CoA oxidase: acox3, acox1; acyl-CoA dehydrogenase: 119787873, 119787896; long-chain-acyl-CoA dehydrogenase: acadl.
14. trans-Dec-2-enoyl-CoA <=> (S)-Hydroxydecanoyl-CoA. (S)-Hydroxydecanoyl-CoA <=> trans-Dec-2-enoyl-CoA + H2O (R04744, EC 4.2.1.17). Catalysed by enoyl-CoA hydratase: echs1; enoyl-CoA hydratase / 3-hydroxyacyl-CoA dehydrogenase / 3,2-trans-enoyl-CoA isomerase: ehhadh; enoyl-CoA hydratase / long-chain 3-hydroxyacyl-CoA dehydrogenase: 119788761, 119792796.
15. (S)-Hydroxydecanoyl-CoA <=> 3-Oxodecanoyl-CoA. (S)-Hydroxydecanoyl-CoA + NAD+ <=> 3-Oxodecanoyl-CoA + NADH + H+ (R04743, EC 1.1.1.211, 1.1.1.35). Catalysed by 3-hydroxyacyl-CoA dehydrogenase: hadh; enoyl-CoA hydratase / 3-hydroxyacyl-CoA dehydrogenase / 3,2-trans-enoyl-CoA isomerase: ehhadh; enoyl-CoA hydratase / long-chain 3-hydroxyacyl-CoA dehydrogenase: 119788761, 119792796.
16. 3-Oxodecanoyl-CoA <=> Octanoyl-CoA + Acetyl-CoA. Octanoyl-CoA + Acetyl-CoA <=> CoA + 3-Oxodecanoyl-CoA (R03778, EC 2.3.1.16). Catalysed by acetyl-CoA acyltransferase 2: acaa2; acetyl-CoA acyltransferase: hadhb; acetyl-CoA acyltransferase 1: acaa1.
17. Octanoyl-CoA <=> trans-Oct-2-enoyl-CoA. Octanoyl-CoA + FAD <=> trans-Oct-2-enoyl-CoA + FADH2 (R03777, EC 1.3.3.6, 1.3.8.7, 1.3.8.8). Catalysed by acyl-CoA oxidase: acox3, acox1; acyl-CoA dehydrogenase: 119787873, 119787896; long-chain-acyl-CoA dehydrogenase: acadl.
18. trans-Oct-2-enoyl-CoA <=> (S)-3-Hydroxyoctanoyl-CoA. (S)-3-Hydroxyoctanoyl-CoA <=> trans-Oct-2-enoyl-CoA + H2O (R04746, EC 4.2.1.17). Catalysed by enoyl-CoA hydratase: echs1; enoyl-CoA hydratase / 3-hydroxyacyl-CoA dehydrogenase / 3,2-trans-enoyl-CoA isomerase: ehhadh; enoyl-CoA hydratase / long-chain 3-hydroxyacyl-CoA dehydrogenase: 119788761, 119792796.
19. (S)-3-Hydroxyoctanoyl-CoA <=> 3-Oxooctanoyl-CoA. (S)-3-Hydroxyoctanoyl-CoA + NAD+ <=> 3-Oxooctanoyl-CoA + NADH + H+ (R04745, EC 1.1.1.211, 1.1.1.35). Catalysed by 3-hydroxyacyl-CoA dehydrogenase: hadh; enoyl-CoA hydratase / 3-hydroxyacyl-CoA dehydrogenase / 3,2-trans-enoyl-CoA isomerase: ehhadh; enoyl-CoA hydratase / long-chain 3-hydroxyacyl-CoA dehydrogenase: 119788761, 119792796.
20. 3-Oxooctanoyl-CoA <=> Hexanoyl-CoA + Acetyl-CoA. Hexanoyl-CoA + Acetyl-CoA <=> CoA + 3-Oxooctanoyl-CoA (R04747, EC 2.3.1.16). Catalysed by acetyl-CoA acyltransferase 2: acaa2; acetyl-CoA acyltransferase: hadhb; acetyl-CoA acyltransferase 1: acaa1.
21. Hexanoyl-CoA <=> trans-Hex-2-enoyl-CoA. Hexanoyl-CoA + FAD <=> trans-Hex-2-enoyl-CoA + FADH2 (R04751, EC 1.3.3.6, 1.3.8.1, 1.3.8.5, 1.3.8.7, 1.3.8.8). Catalysed by acyl-CoA oxidase: acox3, acox1; butyryl-CoA dehydrogenase: acads (119795967); acyl-CoA dehydrogenase: 119787873, 119787896; long-chain-acyl-CoA dehydrogenase: acadl; short-chain 2-methylacyl-CoA dehydrogenase: acadsb (119775960).
22. trans-Hex-2-enoyl-CoA <=> (S)-Hydroxyhexanoyl-CoA. (S)-Hydroxyhexanoyl-CoA <=> trans-Hex-2-enoyl-CoA + H2O (R04749, EC 4.2.1.17). Catalysed by enoyl-CoA hydratase: echs1; enoyl-CoA hydratase / 3-hydroxyacyl-CoA dehydrogenase / 3,2-trans-enoyl-CoA isomerase: ehhadh; enoyl-CoA hydratase / long-chain 3-hydroxyacyl-CoA dehydrogenase: 119788761, 119792796.
23. (S)-Hydroxyhexanoyl-CoA <=> 3-Oxohexanoyl-CoA. (S)-Hydroxyhexanoyl-CoA + NAD+ <=> 3-Oxohexanoyl-CoA + NADH + H+ (R04748, EC 1.1.1.211, 1.1.1.35). Catalysed by 3-hydroxyacyl-CoA dehydrogenase: hadh; enoyl-CoA hydratase / 3-hydroxyacyl-CoA dehydrogenase / 3,2-trans-enoyl-CoA isomerase: ehhadh; enoyl-CoA hydratase / long-chain 3-hydroxyacyl-CoA dehydrogenase: 119788761, 119792796.
24. 3-Oxohexanoyl-CoA <=> Butanoyl-CoA + Acetyl-CoA. Acetyl-CoA + Butanoyl-CoA <=> CoA + 3-Oxohexanoyl-CoA (R01177, EC 2.3.1.16, 2.3.1.9). Catalysed by acetyl-CoA C-acetyltransferase: acat2 (119779123), acat1 (119788140); acetyl-CoA acyltransferase 2: acaa2; acetyl-CoA acyltransferase: hadhb; acetyl-CoA acyltransferase 1: acaa1.
25. Butanoyl-CoA <=> Crotonoyl-CoA. Butanoyl-CoA + FAD <=> FADH2 + Crotonoyl-CoA (R01175, EC 1.3.3.6, 1.3.8.1, 1.3.8.7). Catalysed by acyl-CoA oxidase: acox3, acox1; butyryl-CoA dehydrogenase: acads; acyl-CoA dehydrogenase: 119787873, 119787896; short-chain 2-methylacyl-CoA dehydrogenase: acadsb.
26. Crotonoyl-CoA <=> (S)-3-Hydroxybutanoyl-CoA. (S)-3-Hydroxybutanoyl-CoA <=> Crotonoyl-CoA + H2O (R03026, EC 4.2.1.17). Catalysed by enoyl-CoA hydratase: echs1; enoyl-CoA hydratase / 3-hydroxyacyl-CoA dehydrogenase / 3,2-trans-enoyl-CoA isomerase: ehhadh; enoyl-CoA hydratase / long-chain 3-hydroxyacyl-CoA dehydrogenase: 119788761, 119792796.
27. (S)-3-Hydroxybutanoyl-CoA <=> Acetoacetyl-CoA. (S)-3-Hydroxybutanoyl-CoA + NAD+ <=> Acetoacetyl-CoA + NADH + H+ (R01975, EC 1.1.1.35). Catalysed by 3-hydroxyacyl-CoA dehydrogenase: hadh; enoyl-CoA hydratase / 3-hydroxyacyl-CoA dehydrogenase / 3,2-trans-enoyl-CoA isomerase: ehhadh.
28. Acetoacetyl-CoA <=> Acetyl-CoA. 2 Acetyl-CoA <=> CoA + Acetoacetyl-CoA (R00238, EC 2.3.1.16, 2.3.1.9). Catalysed by acetyl-CoA C-acetyltransferase: acat2, acat1; acetyl-CoA acyltransferase 2: acaa2; acetyl-CoA acyltransferase: hadhb; acetyl-CoA acyltransferase 1: acaa1.

Fatty acid elongation in mitochondria (module M00085, complete in this genome)
1. Acyl-CoA + Acetyl-CoA => 3-Oxoacyl-CoA. Acyl-CoA + Acetyl-CoA <=> CoA + 3-Oxoacyl-CoA (R00391, EC 2.3.1.16). Catalysed by acetyl-CoA acyltransferase 2: acaa2; acetyl-CoA acyltransferase: hadhb.
2. 3-Oxoacyl-CoA => (3S)-3-Hydroxyacyl-CoA. (3S)-3-Hydroxyacyl-CoA + NAD+ <=> 3-Oxoacyl-CoA + NADH + H+ (R01778, EC 1.1.1.211, 1.1.1.35). Catalysed by 3-hydroxyacyl-CoA dehydrogenase: hadh; enoyl-CoA hydratase / long-chain 3-hydroxyacyl-CoA dehydrogenase: 119788761, 119792796.
3. (3S)-3-Hydroxyacyl-CoA => trans-2,3-Dehydroacyl-CoA. (3S)-3-Hydroxyacyl-CoA <=> trans-2,3-Dehydroacyl-CoA + H2O (R02685, EC 4.2.1.17). Catalysed by enoyl-CoA hydratase: echs1; enoyl-CoA hydratase / long-chain 3-hydroxyacyl-CoA dehydrogenase: 119788761, 119792796.
4. trans-2,3-Dehydroacyl-CoA => Acyl-CoA. Acyl-CoA + NADP+ <=> trans-2,3-Dehydroacyl-CoA + NADPH + H+ (R07162, EC 1.3.1.38). Catalysed by mitochondrial enoyl-[acyl-carrier protein] reductase / trans-2-enoyl-CoA reductase: mecr.
5. From the substrate of step 1: Butanoyl-CoA + Acetyl-CoA <=> 3-Oxohexanoyl-CoA. Reaction R01177 (acat2, acat1, acaa2, hadhb, acaa1), as in step 24 of module M00087.
6. 3-Oxohexanoyl-CoA <=> (S)-Hydroxyhexanoyl-CoA. Reaction R04748 (hadh, ehhadh, 119788761, 119792796), as in step 23 of module M00087.
7. (S)-Hydroxyhexanoyl-CoA <=> trans-Hex-2-enoyl-CoA. Reaction R04749 (echs1, ehhadh, 119788761, 119792796), as in step 22 of module M00087.
8. trans-Hex-2-enoyl-CoA <=> Hexanoyl-CoA. trans-Hex-2-enoyl-CoA + NADPH + H+ <=> Hexanoyl-CoA + NADP+ (R06985, EC 1.3.1.38). Catalysed by mitochondrial enoyl-[acyl-carrier protein] reductase / trans-2-enoyl-CoA reductase: mecr.
9. Hexanoyl-CoA + Acetyl-CoA <=> 3-Oxooctanoyl-CoA. Reaction R04747 (acaa2, hadhb, acaa1), as in step 20 of module M00087.
10. 3-Oxooctanoyl-CoA <=> (S)-3-Hydroxyoctanoyl-CoA. Reaction R04745 (hadh, ehhadh, 119788761, 119792796), as in step 19 of module M00087.
11. (S)-3-Hydroxyoctanoyl-CoA <=> trans-Oct-2-enoyl-CoA. Reaction R04746 (echs1, ehhadh, 119788761, 119792796), as in step 18 of module M00087.
12. trans-Oct-2-enoyl-CoA <=> Octanoyl-CoA. Octanoyl-CoA + NADP+ <=> trans-Oct-2-enoyl-CoA + NADPH + H+ (R03776, EC 1.3.1.38). Catalysed by mitochondrial enoyl-[acyl-carrier protein] reductase / trans-2-enoyl-CoA reductase: mecr.
13. Octanoyl-CoA + Acetyl-CoA <=> 3-Oxodecanoyl-CoA. Reaction R03778 (acaa2, hadhb, acaa1), as in step 16 of module M00087.
14. 3-Oxodecanoyl-CoA <=> (S)-Hydroxydecanoyl-CoA. Reaction R04743 (hadh, ehhadh, 119788761, 119792796), as in step 15 of module M00087.
15. (S)-Hydroxydecanoyl-CoA <=> trans-Dec-2-enoyl-CoA. Reaction R04744 (echs1, ehhadh, 119788761, 119792796), as in step 14 of module M00087.
16. trans-Dec-2-enoyl-CoA <=> Decanoyl-CoA. Decanoyl-CoA + NADP+ <=> trans-Dec-2-enoyl-CoA + NADPH + H+ (R04753, EC 1.3.1.38). Catalysed by mitochondrial enoyl-[acyl-carrier protein] reductase / trans-2-enoyl-CoA reductase: mecr.
17. Decanoyl-CoA + Acetyl-CoA <=> 3-Oxododecanoyl-CoA. Reaction R04742 (acaa2, hadhb, acaa1), as in step 12 of module M00087.
18. 3-Oxododecanoyl-CoA <=> (S)-3-Hydroxydodecanoyl-CoA. Reaction R04741 (hadh, ehhadh, 119788761, 119792796), as in step 11 of module M00087.
19. (S)-3-Hydroxydodecanoyl-CoA <=> 2-trans-Dodecenoyl-CoA. Reaction R04170 (echs1, ehhadh, 119788761, 119792796), as in step 10 of module M00087.
20. 2-trans-Dodecenoyl-CoA <=> Lauroyl-CoA. Lauroyl-CoA + NADP+ <=> 2-trans-Dodecenoyl-CoA + NADPH + H+ (R03856, EC 1.3.1.38). Catalysed by mitochondrial enoyl-[acyl-carrier protein] reductase / trans-2-enoyl-CoA reductase: mecr.
21. Lauroyl-CoA + Acetyl-CoA <=> 3-Oxotetradecanoyl-CoA. Reaction R03858 (acaa2, hadhb, acaa1), as in step 8 of module M00087.
22. 3-Oxotetradecanoyl-CoA <=> (S)-3-Hydroxytetradecanoyl-CoA. Reaction R04739 (hadh, ehhadh, 119788761, 119792796), as in step 7 of module M00087.
23. (S)-3-Hydroxytetradecanoyl-CoA <=> trans-Tetradec-2-enoyl-CoA. Reaction R04740 (echs1, ehhadh, 119788761, 119792796), as in step 6 of module M00087.
24. trans-Tetradec-2-enoyl-CoA <=> Tetradecanoyl-CoA. Tetradecanoyl-CoA + NADP+ <=> trans-Tetradec-2-enoyl-CoA + NADPH + H+ (R03989, EC 1.3.1.38). Catalysed by mitochondrial enoyl-[acyl-carrier protein] reductase / trans-2-enoyl-CoA reductase: mecr.
25. Tetradecanoyl-CoA + Acetyl-CoA <=> 3-Oxopalmitoyl-CoA. Reaction R03991 (acaa2, hadhb, acaa1), as in step 4 of module M00087.
26. 3-Oxopalmitoyl-CoA <=> (S)-3-Hydroxyhexadecanoyl-CoA. Reaction R04737 (hadh, ehhadh, 119788761, 119792796), as in step 3 of module M00087.
27. (S)-3-Hydroxyhexadecanoyl-CoA <=> trans-Hexadec-2-enoyl-CoA. Reaction R04738 (echs1, ehhadh, 119788761, 119792796), as in step 2 of module M00087.
28. trans-Hexadec-2-enoyl-CoA <=> Palmitoyl-CoA. Palmitoyl-CoA + NADP+ <=> trans-Hexadec-2-enoyl-CoA + NADPH + H+ (R01278, EC 1.3.1.38). Catalysed by mitochondrial enoyl-[acyl-carrier protein] reductase / trans-2-enoyl-CoA reductase: mecr.

Cholesterol biosynthesis, FPP => cholesterol (module M00101, complete in this genome)
1. trans,trans-Farnesyl diphosphate <=> Presqualene diphosphate. 2 trans,trans-Farnesyl diphosphate <=> Diphosphate + Presqualene diphosphate (R00702, EC 2.5.1.21). Catalysed by farnesyl-diphosphate farnesyltransferase: fdft1 (119785111).
2. Presqualene diphosphate <=> Squalene. Presqualene diphosphate + NADPH + H+ <=> Diphosphate + Squalene + NADP+ (R02872, EC 2.5.1.21). Catalysed by farnesyl-diphosphate farnesyltransferase: fdft1.
3. Squalene <=> (S)-2,3-Epoxysqualene. Squalene + Oxygen + [Reduced NADPH---hemoprotein reductase] <=> (S)-2,3-Epoxysqualene + [Oxidized NADPH---hemoprotein reductase] + H2O (R02874, EC 1.14.14.17). Catalysed by squalene monooxygenase: sqlea (119771395).
4. (S)-2,3-Epoxysqualene <=> Lanosterol (R03199, EC 5.4.99.7). Catalysed by lanosterol synthase: lss (119774029).
5. Lanosterol <=> 4,4-Dimethyl-5alpha-cholesta-8,14,24-trien-3beta-ol. Lanosterol + 3 [Reduced NADPH---hemoprotein reductase] + 3 Oxygen <=> 4,4-Dimethyl-5alpha-cholesta-8,14,24-trien-3beta-ol + Formate + 3 [Oxidized NADPH---hemoprotein reductase] + 4 H2O (R05640, EC 1.14.14.154). Catalysed by sterol 14alpha-demethylase: cyp51a1 (119779664).
6. 4,4-Dimethyl-5alpha-cholesta-8,14,24-trien-3beta-ol <=> 14-Demethyllanosterol. 14-Demethyllanosterol + NADP+ <=> 4,4-Dimethyl-5alpha-cholesta-8,14,24-trien-3beta-ol + NADPH + H+ (R05639, EC 1.3.1.70). Catalysed by Delta14-sterol reductase: tm7sf2 (119788061); Delta14-sterol reductase (lamin-B receptor): lbr (119778740).
7. 14-Demethyllanosterol <=> 4alpha-Methylzymosterol-4-carboxylate. 14-Demethyllanosterol + 6 Ferrocytochrome b5 + 3 Oxygen + 6 H+ <=> 4alpha-Methylzymosterol-4-carboxylate + 6 Ferricytochrome b5 + 4 H2O (R07509, EC 1.14.18.9). Catalysed by methylsterol monooxygenase: msmo1 (119774318).
8. 4alpha-Methylzymosterol-4-carboxylate <=> 3-Keto-4-methylzymosterol. 4alpha-Methylzymosterol-4-carboxylate + NADP+ <=> 3-Keto-4-methylzymosterol + NADPH + H+ + CO2 (R07494, EC 1.1.1.170). Catalysed by sterol-4alpha-carboxylate 3-dehydrogenase (decarboxylating): nsdhl (119792450).
9. 3-Keto-4-methylzymosterol <=> 4alpha-Methylzymosterol. 3-Keto-4-methylzymosterol + NADPH + H+ <=> 4alpha-Methylzymosterol + NADP+ (R07495, EC 1.1.1.270). Catalysed by 17beta-estradiol 17-dehydrogenase / 3beta-hydroxysteroid 3-dehydrogenase: 119789912, hsd17b7 (119790042).
10. 4alpha-Methylzymosterol <=> 4alpha-Carboxy-5alpha-cholesta-8,24-dien-3beta-ol. 4alpha-Methylzymosterol + 6 Ferrocytochrome b5 + 3 Oxygen + 6 H+ <=> 4alpha-Carboxy-5alpha-cholesta-8,24-dien-3beta-ol + 6 Ferricytochrome b5 + 4 H2O (R12403, EC 1.14.18.9). Catalysed by methylsterol monooxygenase: msmo1.
11. 4alpha-Carboxy-5alpha-cholesta-8,24-dien-3beta-ol <=> Zymosterone. 4alpha-Carboxy-5alpha-cholesta-8,24-dien-3beta-ol + NADP+ <=> Zymosterone + NADPH + H+ + CO2 (R12404, EC 1.1.1.170). Catalysed by sterol-4alpha-carboxylate 3-dehydrogenase (decarboxylating): nsdhl.
12. Zymosterone <=> Zymosterol. Zymosterone + NADPH + H+ <=> Zymosterol + NADP+ (R12405, EC 1.1.1.270). Catalysed by 17beta-estradiol 17-dehydrogenase / 3beta-hydroxysteroid 3-dehydrogenase: 119789912, hsd17b7.
13. Zymosterol <=> 5alpha-Cholest-8-en-3beta-ol. Zymosterol + NADPH + H+ <=> 5alpha-Cholest-8-en-3beta-ol + NADP+ (R07498, EC 1.3.1.72). Catalysed by Delta24-sterol reductase: dhcr24 (119772288).
14. 5alpha-Cholest-8-en-3beta-ol <=> Lathosterol. Lathosterol <=> 5alpha-Cholest-8-en-3beta-ol (R03353, EC 5.3.3.5). Catalysed by cholestenol Delta-isomerase: 119785027.
15. Lathosterol <=> 7-Dehydrocholesterol. Lathosterol + 2 Ferrocytochrome b5 + Oxygen + 2 H+ <=> 7-Dehydrocholesterol + 2 Ferricytochrome b5 + 2 H2O (R07215, EC 1.14.19.20). Catalysed by Delta7-sterol 5-desaturase: sc5d (119795555).
16. 7-Dehydrocholesterol <=> Cholesterol. Cholesterol + NAD+ <=> 7-Dehydrocholesterol + NADH + H+ (R01451, EC 1.3.1.21). Catalysed by 7-dehydrocholesterol reductase: dhcr7 (119773098). Alternatively: Cholesterol + NADP+ <=> 7-Dehydrocholesterol + NADPH + H+ (R01456, EC 1.3.1.21). Catalysed by 7-dehydrocholesterol reductase: dhcr7.

N-glycan precursor biosynthesis (module M00055, complete in this genome)
1. Dolichyl phosphate <=> N-Acetyl-D-glucosaminyldiphosphodolichol. UDP-N-acetyl-alpha-D-glucosamine + Dolichyl phosphate <=> UMP + N-Acetyl-D-glucosaminyldiphosphodolichol (R05969, EC 2.7.8.15). Catalysed by UDP-N-acetylglucosamine--dolichyl-phosphate N-acetylglucosaminephosphotransferase: dpagt1 (119786027).
2. N-Acetyl-D-glucosaminyldiphosphodolichol <=> N,N'-Chitobiosyldiphosphodolichol. UDP-N-acetyl-D-glucosamine + N-Acetyl-D-glucosaminyldiphosphodolichol <=> UDP + N,N'-Chitobiosyldiphosphodolichol (R05970, EC 2.4.1.141). Catalysed by beta-1,4-N-acetylglucosaminyltransferase: alg13 (119785480), zgc:92907 (119795778); beta-1,4-N-acetylglucosaminyltransferase: alg14 (119777529).
